One subsystem of Recon3D_copy (cdanielmachado/fluxbound), a genome-scale metabolic model of Homo sapiens: 9 reactions and 100 genes (part 33 of 92).
The model file names no subsystems; reactions are grouped by the subsystem or pathway that their identifiers have in BiGG, VMH, KEGG or MetaCyc, so a group may be only a fragment of its pathway.

(continued) and DMAC2L and NSF and ATP5F1A and ATP5F1B and ATP5F1C and ATP5F1D and ATP5F1E and ATP5PB and ATP5MC2 and ATP5ME and ATP5PF and ATP5PO and ATP5MF) or (ATP5PD and ATP5MG and ATP5MGL and DMAC2L and NSF and ATP5F1A and ATP5F1B and ATP5F1C and ATP5F1D and ATP5F1E and ATP5PB and ATP5MC2 and ATP5ME and ATP5PF and ATP5PO and ATP5MF) or (ATP5PD and ATP5MG and ATP5MGL and DMAC2L and NSF and ATP5F1A and ATP5F1B and ATP5F1C and ATP5F1D and ATP5F1E and ATP5PB and ATP5MC2 and ATP5ME and ATP5PF and ATP5PO and ATP5MF) or (ATP5PD and ATP5MG and ATP5MGL and DMAC2L and NSF and ATP5F1A and ATP5F1B and ATP5F1C and ATP5F1D and ATP5F1E and ATP5PB and ATP5MC2 and ATP5ME and ATP5PF and ATP5PO and ATP5MF) or (ATP5PD and ATP5MG and ATP5MGL and DMAC2L and NSF and ATP5F1A and ATP5F1B and ATP5F1C and ATP5F1D and ATP5F1E and ATP5PB and ATP5MC2 and ATP5ME and ATP5PF and ATP5PO and ATP5MF) or (ATP5PD and ATP5MG and ATP5MGL and DMAC2L and NSF and ATP5F1A and ATP5F1B and ATP5F1C and ATP5F1D and ATP5F1E and ATP5PB and ATP5MC2 and ATP5ME and ATP5PF and ATP5PO and ATP5MF) or (ATP5PD and ATP5MG and ATP5MGL and DMAC2L and NSF and ATP5F1A and ATP5F1B and ATP5F1C and ATP5F1D and ATP5F1E and ATP5PB and ATP5MC2 and ATP5ME and ATP5PF and ATP5PO and ATP5MF) or (ATP5PD and ATP5MG and ATP5MGL and DMAC2L and NSF and ATP5F1A and ATP5F1B and ATP5F1C and ATP5F1D and ATP5F1E and ATP5PB and ATP5MC2 and ATP5ME and ATP5PF and ATP5PO and ATP5MF) or (ATP5PD and ATP5MG and ATP5MGL and DMAC2L and NSF and ATP5F1A and ATP5F1B and ATP5F1C and ATP5F1D and ATP5F1E and ATP5PB and ATP5MC2 and ATP5ME and ATP5PF and ATP5PO and ATP5MF) or (ATP5PD and ATP5MG and ATP5MGL and DMAC2L and NSF and ATP5F1A and ATP5F1B and ATP5F1C and ATP5F1D and ATP5F1E and ATP5PB and ATP5MC2 and ATP5ME and ATP5PF and ATP5PO and ATP5MF) or (ATP5PD and ATP5MG and ATP5MGL and DMAC2L and NSF and ATP5F1A and ATP5F1B and ATP5F1C and ATP5F1D and ATP5F1E and ATP5PB and ATP5MC3 and ATP5ME and ATP5PF and ATP5PO and ATP5MF) or (ATP5PD and ATP5MG and ATP5MGL and DMAC2L and NSF and ATP5F1A and ATP5F1B and ATP5F1C and ATP5F1D and ATP5F1E and ATP5PB and ATP5MC3 and ATP5ME and ATP5PF and ATP5PO and ATP5MF) or (ATP5PD and ATP5MG and ATP5MGL and DMAC2L and NSF and ATP5F1A and ATP5F1B and ATP5F1C and ATP5F1D and ATP5F1E and ATP5PB and ATP5MC3 and ATP5ME and ATP5PF and ATP5PO and ATP5MF) or (ATP5PD and ATP5MG and ATP5MGL and DMAC2L and NSF and ATP5F1A and ATP5F1B and ATP5F1C and ATP5F1D and ATP5F1E and ATP5PB and ATP5MC3 and ATP5ME and ATP5PF and ATP5PO and ATP5MF) or (ATP5PD and ATP5MG and ATP5MGL and DMAC2L and NSF and ATP5F1A and ATP5F1B and ATP5F1C and ATP5F1D and ATP5F1E and ATP5PB and ATP5MC3 and ATP5ME and ATP5PF and ATP5PO and ATP5MF) or (ATP5PD and ATP5MG and ATP5MGL and DMAC2L and NSF and ATP5F1A and ATP5F1B and ATP5F1C and ATP5F1D and ATP5F1E and ATP5PB and ATP5MC3 and ATP5ME and ATP5PF and ATP5PO and ATP5MF) or (ATP5PD and ATP5MG and ATP5MGL and DMAC2L and NSF and ATP5F1A and ATP5F1B and ATP5F1C and ATP5F1D and ATP5F1E and ATP5PB and ATP5MC3 and ATP5ME and ATP5PF and ATP5PO and ATP5MF) or (ATP5PD and ATP5MG and ATP5MGL and DMAC2L and NSF and ATP5F1A and ATP5F1B and ATP5F1C and ATP5F1D and ATP5F1E and ATP5PB and ATP5MC3 and ATP5ME and ATP5PF and ATP5PO and ATP5MF) or (ATP5PD and ATP5MG and ATP5MGL and DMAC2L and NSF and ATP5F1A and ATP5F1B and ATP5F1C and ATP5F1D and ATP5F1E and ATP5PB and ATP5MC3 and ATP5ME and ATP5PF and ATP5PO and ATP5MF) or (ATP5PD and ATP5MG and ATP5MGL and DMAC2L and NSF and ATP5F1A and ATP5F1B and ATP5F1C and ATP5F1D and ATP5F1E and ATP5PB and ATP5MC3 and ATP5ME and ATP5PF and ATP5PO and ATP5MF) or (ATP5PD and ATP5MG and ATP5MGL and DMAC2L and NSF and ATP5F1A and ATP5F1B and ATP5F1C and ATP5F1D and ATP5F1E and ATP5PB and ATP5MC3 and ATP5ME and ATP5PF and ATP5PO and ATP5MF) or (ATP5PD and ATP5MG and ATP5MGL and DMAC2L and NSF and ATP5F1A and ATP5F1B and ATP5F1C and ATP5F1D and ATP5F1E and ATP5PB and ATP5MC3 and ATP5ME and ATP5PF and ATP5PO and ATP5MF) or (ATP5PD and ATP5MG and ATP5MGL and DMAC2L and NSF and ATP5F1A and ATP5F1B and ATP5F1C and ATP5F1D and ATP5F1E and ATP5PB and ATP5MC3 and ATP5ME and ATP5PF and ATP5PO and ATP5MF) or (ATP5PD and ATP5MG and ATP5MGL and DMAC2L and NSF and ATP5F1A and ATP5F1B and ATP5F1C and ATP5F1D and ATP5F1E and ATP5PB and ATP5MC3 and ATP5ME and ATP5PF and ATP5PO and ATP5MF) or (ATP5PD and ATP5MG and ATP5MGL and DMAC2L and NSF and ATP5F1A and ATP5F1B and ATP5F1C and ATP5F1D and ATP5F1E and ATP5PB and ATP5MC3 and ATP5ME and ATP5PF and ATP5PO and ATP5MF) or (ATP5PD and ATP5MG and ATP5MGL and DMAC2L and NSF and ATP5F1A and ATP5F1B and ATP5F1C and ATP5F1D and ATP5F1E and ATP5PB and ATP5MC3 and ATP5ME and ATP5PF and ATP5PO and ATP5MF) or (ATP5PD and ATP5MG and ATP5MGL and DMAC2L and NSF and ATP5F1A and ATP5F1B and ATP5F1C and ATP5F1D and ATP5F1E and ATP5PB and ATP5MC3 and ATP5ME and ATP5PF and ATP5PO and ATP5MF) or (ATP5PD and ATP5MG and ATP5MGL and DMAC2L and NSF and ATP5F1A and ATP5F1B and ATP5F1C and ATP5F1D and ATP5F1E and ATP5PB and ATP5MC3 and ATP5ME and ATP5PF and ATP5PO and ATP5MF) or (ATP5PD and ATP5MG and ATP5MGL and DMAC2L and NSF and ATP5F1A and ATP5F1B and ATP5F1C and ATP5F1D and ATP5F1E and ATP5PB and ATP5MC3 and ATP5ME and ATP5PF and ATP5PO and ATP5MF) or (ATP5PD and ATP5MG and ATP5MGL and DMAC2L and NSF and ATP5F1A and ATP5F1B and ATP5F1C and ATP5F1D and ATP5F1E and ATP5PB and ATP5MC3 and ATP5ME and ATP5PF and ATP5PO and ATP5MF) or (ATP5PD and ATP5MG and ATP5MGL and DMAC2L and NSF and ATP5F1A and ATP5F1B and ATP5F1C and ATP5F1D and ATP5F1E and ATP5PB and ATP5MC3 and ATP5ME and ATP5PF and ATP5PO and ATP5MF) or (ATP5PD and ATP5MG and ATP5MGL and DMAC2L and NSF and ATP5F1A and ATP5F1B and ATP5F1C and ATP5F1D and ATP5F1E and ATP5PB and ATP5MC3 and ATP5ME and ATP5PF and ATP5PO and ATP5MF) or (ATP5PD and ATP5MG and ATP5MGL and DMAC2L and NSF and ATP5F1A and ATP5F1B and ATP5F1C and ATP5F1D and ATP5F1E and ATP5PB and ATP5MC3 and ATP5ME and ATP5PF and ATP5PO and ATP5MF) or (ATP5PD and ATP5MG and ATP5MGL and DMAC2L and NSF and ATP5F1A and ATP5F1B and ATP5F1C and ATP5F1D and ATP5F1E and ATP5PB and ATP5MC3 and ATP5ME and ATP5PF and ATP5PO and ATP5MF) or (ATP5PD and ATP5MG and ATP5MGL and DMAC2L and NSF and ATP5F1A and ATP5F1B and ATP5F1C and ATP5F1D and ATP5F1E and ATP5PB and ATP5MC3 and ATP5ME and ATP5PF and ATP5PO and ATP5MF) or (ATP5PD and ATP5MG and ATP5MGL and DMAC2L and NSF and ATP5F1A and ATP5F1B and ATP5F1C and ATP5F1D and ATP5F1E and ATP5PB and ATP5MC3 and ATP5ME and ATP5PF and ATP5PO and ATP5MF) or (ATP5PD and ATP5MG and ATP5MGL and DMAC2L and NSF and ATP5F1A and ATP5F1B and ATP5F1C and ATP5F1D and ATP5F1E and ATP5PB and ATP5MC3 and ATP5ME and ATP5PF and ATP5PO and ATP5MF) or (ATP5PD and ATP5MG and ATP5MGL and DMAC2L and NSF and ATP5F1A and ATP5F1B and ATP5F1C and ATP5F1D and ATP5F1E and ATP5PB and ATP5MC3 and ATP5ME and ATP5PF and ATP5PO and ATP5MF) or (ATP5PD and ATP5MG and ATP5MGL and DMAC2L and NSF and ATP5F1A and ATP5F1B and ATP5F1C and ATP5F1D and ATP5F1E and ATP5PB and ATP5MC3 and ATP5ME and ATP5PF and ATP5PO and ATP5MF) or (ATP5PD and ATP5MG and ATP5MGL and DMAC2L and NSF and ATP5F1A and ATP5F1B and ATP5F1C and ATP5F1D and ATP5F1E and ATP5PB and ATP5MC3 and ATP5ME and ATP5PF and ATP5PO and ATP5MF) or (ATP5PD and ATP5MG and ATP5MGL and DMAC2L and NSF and ATP5F1A and ATP5F1B and ATP5F1C and ATP5F1D and ATP5F1E and ATP5PB and ATP5MC3 and ATP5ME and ATP5PF and ATP5PO and ATP5MF) or (ATP5PD and ATP5MG and ATP5MGL and DMAC2L and NSF and ATP5F1A and ATP5F1B and ATP5F1C and ATP5F1D and ATP5F1E and ATP5PB and ATP5MC3 and ATP5ME and ATP5PF and ATP5PO and ATP5MF) or (ATP5PD and ATP5MG and ATP5MGL and DMAC2L and NSF and ATP5F1A and ATP5F1B and ATP5F1C and ATP5F1D and ATP5F1E and ATP5PB and ATP5MC3 and ATP5ME and ATP5PF and ATP5PO and ATP5MF) or (ATP5PD and ATP5MG and ATP5MGL and DMAC2L and NSF and ATP5F1A and ATP5F1B and ATP5F1C and ATP5F1D and ATP5F1E and ATP5PB and ATP5MC3 and ATP5ME and ATP5PF and ATP5PO and ATP5MF) or (ATP5PD and ATP5MG and ATP5MGL and DMAC2L and NSF and ATP5F1A and ATP5F1B and ATP5F1C and ATP5F1D and ATP5F1E and ATP5PB and ATP5MC3 and ATP5ME and ATP5PF and ATP5PO and ATP5MF) or (ATP5PD and ATP5MG and ATP5MGL and DMAC2L and NSF and ATP5F1A and ATP5F1B and ATP5F1C and ATP5F1D and ATP5F1E and ATP5PB and ATP5MC3 and ATP5ME and ATP5PF and ATP5PO and ATP5MF) or (ATP5PD and ATP5MG and ATP5MGL and DMAC2L and NSF and ATP5F1A and ATP5F1B and ATP5F1C and ATP5F1D and ATP5F1E and ATP5PB and ATP5MC3 and ATP5ME and ATP5PF and ATP5PO and ATP5MF) or (ATP5PD and ATP5MG and ATP5MGL and DMAC2L and NSF and ATP5F1A and ATP5F1B and ATP5F1C and ATP5F1D and ATP5F1E and ATP5PB and ATP5MC3 and ATP5ME and ATP5PF and ATP5PO and ATP5MF) or (ATP5PD and ATP5MG and ATP5MGL and DMAC2L and NSF and ATP5F1A and ATP5F1B and ATP5F1C and ATP5F1D and ATP5F1E and ATP5PB and ATP5MC3 and ATP5ME and ATP5PF and ATP5PO and ATP5MF) or (ATP5PD and ATP5MG and ATP5MGL and DMAC2L and NSF and ATP5F1A and ATP5F1B and ATP5F1C and ATP5F1D and ATP5F1E and ATP5PB and ATP5MC3 and ATP5ME and ATP5PF and ATP5PO and ATP5MF) or (ATP5PD and ATP5MG and ATP5MGL and DMAC2L and NSF and ATP5F1A and ATP5F1B and ATP5F1C and ATP5F1D and ATP5F1E and ATP5PB and ATP5MC3 and ATP5ME and ATP5PF and ATP5PO and ATP5MF) or (ATP5PD and ATP5MG and ATP5MGL and DMAC2L and NSF and ATP5F1A and ATP5F1B and ATP5F1C and ATP5F1D and ATP5F1E and ATP5PB and ATP5MC3 and ATP5ME and ATP5PF and ATP5PO and ATP5MF) or (ATP5PD and ATP5MG and ATP5MGL and DMAC2L and NSF and ATP5F1A and ATP5F1B and ATP5F1C and ATP5F1D and ATP5F1E and ATP5PB and ATP5MC3 and ATP5ME and ATP5PF and ATP5PO and ATP5MF) or (ATP5PD and ATP5MG and ATP5MGL and DMAC2L and NSF and ATP5F1A and ATP5F1B and ATP5F1C and ATP5F1D and ATP5F1E and ATP5PB and ATP5MC3 and ATP5ME and ATP5PF and ATP5PO and ATP5MF) or (ATP5PD and ATP5MG and ATP5MGL and DMAC2L and NSF and ATP5F1A and ATP5F1B and ATP5F1C and ATP5F1D and ATP5F1E and ATP5PB and ATP5MC3 and ATP5ME and ATP5PF and ATP5PO and ATP5MF) or (ATP5PD and ATP5MG and ATP5MGL and DMAC2L and NSF and ATP5F1A and ATP5F1B and ATP5F1C and ATP5F1D and ATP5F1E and ATP5PB and ATP5MC1 and ATP5ME and ATP5PF and ATP5PO and ATP5MF) or (ATP5PD and ATP5MG and ATP5MGL and DMAC2L and NSF and ATP5F1A and ATP5F1B and ATP5F1C and ATP5F1D and ATP5F1E and ATP5PB and ATP5MC1 and ATP5ME and ATP5PF and ATP5PO and ATP5MF) or (ATP5PD and ATP5MG and ATP5MGL and DMAC2L and NSF and ATP5F1A and ATP5F1B and ATP5F1C and ATP5F1D and ATP5F1E and ATP5PB and ATP5MC1 and ATP5ME and ATP5PF and ATP5PO and ATP5MF) or (ATP5PD and ATP5MG and ATP5MGL and DMAC2L and NSF and ATP5F1A and ATP5F1B and ATP5F1C and ATP5F1D and ATP5F1E and ATP5PB and ATP5MC1 and ATP5ME and ATP5PF and ATP5PO and ATP5MF) or (ATP5PD and ATP5MG and ATP5MGL and DMAC2L and NSF and ATP5F1A and ATP5F1B and ATP5F1C and ATP5F1D and ATP5F1E and ATP5PB and ATP5MC1 and ATP5ME and ATP5PF and ATP5PO and ATP5MF) or (ATP5PD and ATP5MG and ATP5MGL and DMAC2L and NSF and ATP5F1A and ATP5F1B and ATP5F1C and ATP5F1D and ATP5F1E and ATP5PB and ATP5MC1 and ATP5ME and ATP5PF and ATP5PO and ATP5MF) or (ATP5PD and ATP5MG and ATP5MGL and DMAC2L and NSF and ATP5F1A and ATP5F1B and ATP5F1C and ATP5F1D and ATP5F1E and ATP5PB and ATP5MC1 and ATP5ME and ATP5PF and ATP5PO and ATP5MF) or (ATP5PD and ATP5MG and ATP5MGL and DMAC2L and NSF and ATP5F1A and ATP5F1B and ATP5F1C and ATP5F1D and ATP5F1E and ATP5PB and ATP5MC1 and ATP5ME and ATP5PF and ATP5PO and ATP5MF) or (ATP5PD and ATP5MG and ATP5MGL and DMAC2L and NSF and ATP5F1A and ATP5F1B and ATP5F1C and ATP5F1D and ATP5F1E and ATP5PB and ATP5MC1 and ATP5ME and ATP5PF and ATP5PO and ATP5MF) or (ATP5PD and ATP5MG and ATP5MGL and DMAC2L and NSF and ATP5F1A and ATP5F1B and ATP5F1C and ATP5F1D and ATP5F1E and ATP5PB and ATP5MC1 and ATP5ME and ATP5PF and ATP5PO and ATP5MF) or (ATP5PD and ATP5MG and ATP5MGL and DMAC2L and NSF and ATP5F1A and ATP5F1B and ATP5F1C and ATP5F1D and ATP5F1E and ATP5PB and ATP5MC1 and ATP5ME and ATP5PF and ATP5PO and ATP5MF) or (ATP5PD and ATP5MG and ATP5MGL and DMAC2L and NSF and ATP5F1A and ATP5F1B and ATP5F1C and ATP5F1D and ATP5F1E and ATP5PB and ATP5MC1 and ATP5ME and ATP5PF and ATP5PO and ATP5MF) or (ATP5PD and ATP5MG and ATP5MGL and DMAC2L and NSF and ATP5F1A and ATP5F1B and ATP5F1C and ATP5F1D and ATP5F1E and ATP5PB and ATP5MC1 and ATP5ME and ATP5PF and ATP5PO and ATP5MF) or (ATP5PD and ATP5MG and ATP5MGL and DMAC2L and NSF and ATP5F1A and ATP5F1B and ATP5F1C and ATP5F1D and ATP5F1E and ATP5PB and ATP5MC1 and ATP5ME and ATP5PF and ATP5PO and ATP5MF) or (ATP5PD and ATP5MG and ATP5MGL and DMAC2L and NSF and ATP5F1A and ATP5F1B and ATP5F1C and ATP5F1D and ATP5F1E and ATP5PB and ATP5MC1 and ATP5ME and ATP5PF and ATP5PO and ATP5MF) or (ATP5PD and ATP5MG and ATP5MGL and DMAC2L and NSF and ATP5F1A and ATP5F1B and ATP5F1C and ATP5F1D and ATP5F1E and ATP5PB and ATP5MC1 and ATP5ME and ATP5PF and ATP5PO and ATP5MF) or (ATP5PD and ATP5MG and ATP5MGL and DMAC2L and NSF and ATP5F1A and ATP5F1B and ATP5F1C and ATP5F1D and ATP5F1E and ATP5PB and ATP5MC1 and ATP5ME and ATP5PF and ATP5PO and ATP5MF) or (ATP5PD and ATP5MG and ATP5MGL and DMAC2L and NSF and ATP5F1A and ATP5F1B and ATP5F1C and ATP5F1D and ATP5F1E and ATP5PB and ATP5MC1 and ATP5ME and ATP5PF and ATP5PO and ATP5MF) or (ATP5PD and ATP5MG and ATP5MGL and DMAC2L and NSF and ATP5F1A and ATP5F1B and ATP5F1C and ATP5F1D and ATP5F1E and ATP5PB and ATP5MC1 and ATP5ME and ATP5PF and ATP5PO and ATP5MF) or (ATP5PD and ATP5MG and ATP5MGL and DMAC2L and NSF and ATP5F1A and ATP5F1B and ATP5F1C and ATP5F1D and ATP5F1E and ATP5PB and ATP5MC1 and ATP5ME and ATP5PF and ATP5PO and ATP5MF) or (ATP5PD and ATP5MG and ATP5MGL and DMAC2L and NSF and ATP5F1A and ATP5F1B and ATP5F1C and ATP5F1D and ATP5F1E and ATP5PB and ATP5MC1 and ATP5ME and ATP5PF and ATP5PO and ATP5MF) or (ATP5PD and ATP5MG and ATP5MGL and DMAC2L and NSF and ATP5F1A and ATP5F1B and ATP5F1C and ATP5F1D and ATP5F1E and ATP5PB and ATP5MC1 and ATP5ME and ATP5PF and ATP5PO and ATP5MF) or (ATP5PD and ATP5MG and ATP5MGL and DMAC2L and NSF and ATP5F1A and ATP5F1B and ATP5F1C and ATP5F1D and ATP5F1E and ATP5PB and ATP5MC1 and ATP5ME and ATP5PF and ATP5PO and ATP5MF) or (ATP5PD and ATP5MG and ATP5MGL and DMAC2L and NSF and ATP5F1A and ATP5F1B and ATP5F1C and ATP5F1D and ATP5F1E and ATP5PB and ATP5MC1 and ATP5ME and ATP5PF and ATP5PO and ATP5MF) or (ATP5PD and ATP5MG and ATP5MGL and DMAC2L and NSF and ATP5F1A and ATP5F1B and ATP5F1C and ATP5F1D and ATP5F1E and ATP5PB and ATP5MC1 and ATP5ME and ATP5PF and ATP5PO and ATP5MF) or (ATP5PD and ATP5MG and ATP5MGL and DMAC2L and NSF and ATP5F1A and ATP5F1B and ATP5F1C and ATP5F1D and ATP5F1E and ATP5PB and ATP5MC1 and ATP5ME and ATP5PF and ATP5PO and ATP5MF) or (ATP5PD and ATP5MG and ATP5MGL and DMAC2L and NSF and ATP5F1A and ATP5F1B and ATP5F1C and ATP5F1D and ATP5F1E and ATP5PB and ATP5MC1 and ATP5ME and ATP5PF and ATP5PO and ATP5MF) or (ATP5PD and ATP5MG and ATP5MGL and DMAC2L and NSF and ATP5F1A and ATP5F1B and ATP5F1C and ATP5F1D and ATP5F1E and ATP5PB and ATP5MC1 and ATP5ME and ATP5PF and ATP5PO and ATP5MF) or (ATP5PD and ATP5MG and ATP5MGL and DMAC2L and NSF and ATP5F1A and ATP5F1B and ATP5F1C and ATP5F1D and ATP5F1E and ATP5PB and ATP5MC1 and ATP5ME and ATP5PF and ATP5PO and ATP5MF) or (ATP5PD and ATP5MG and ATP5MGL and DMAC2L and NSF and ATP5F1A and ATP5F1B and ATP5F1C and ATP5F1D and ATP5F1E and ATP5PB and ATP5MC1 and ATP5ME and ATP5PF and ATP5PO and ATP5MF) or (ATP5PD and ATP5MG and ATP5MGL and DMAC2L and NSF and ATP5F1A and ATP5F1B and ATP5F1C and ATP5F1D and ATP5F1E and ATP5PB and ATP5MC2 and ATP5ME and ATP5PF and ATP5PO and ATP5MF) or (ATP5PD and ATP5MG and ATP5MGL and DMAC2L and NSF and ATP5F1A and ATP5F1B and ATP5F1C and ATP5F1D and ATP5F1E and ATP5PB and ATP5MC2 and ATP5ME and ATP5PF and ATP5PO and ATP5MF) or (ATP5PD and ATP5MG and ATP5MGL and DMAC2L and NSF and ATP5F1A and ATP5F1B and ATP5F1C and ATP5F1D and ATP5F1E and ATP5PB and ATP5MC2 and ATP5ME and ATP5PF and ATP5PO and ATP5MF) or (ATP5PD and ATP5MG and ATP5MGL and DMAC2L and NSF and ATP5F1A and ATP5F1B and ATP5F1C and ATP5F1D and ATP5F1E and ATP5PB and ATP5MC2 and ATP5ME and ATP5PF and ATP5PO and ATP5MF) or (ATP5PD and ATP5MG and ATP5MGL and DMAC2L and NSF and ATP5F1A and ATP5F1B and ATP5F1C and ATP5F1D and ATP5F1E and ATP5PB and ATP5MC2 and ATP5ME and ATP5PF and ATP5PO and ATP5MF) or (ATP5PD and ATP5MG and ATP5MGL and DMAC2L and NSF and ATP5F1A and ATP5F1B and ATP5F1C and ATP5F1D and ATP5F1E and ATP5PB and ATP5MC2 and ATP5ME and ATP5PF and ATP5PO and ATP5MF) or (ATP5PD and ATP5MG and ATP5MGL and DMAC2L and NSF and ATP5F1A and ATP5F1B and ATP5F1C and ATP5F1D and ATP5F1E and ATP5PB and ATP5MC2 and ATP5ME and ATP5PF and ATP5PO and ATP5MF) or (ATP5PD and ATP5MG and ATP5MGL and DMAC2L and NSF and ATP5F1A and ATP5F1B and ATP5F1C and ATP5F1D and ATP5F1E and ATP5PB and ATP5MC2 and ATP5ME and ATP5PF and ATP5PO and ATP5MF) or (ATP5PD and ATP5MG and ATP5MGL and DMAC2L and NSF and ATP5F1A and ATP5F1B and ATP5F1C and ATP5F1D and ATP5F1E and ATP5PB and ATP5MC2 and ATP5ME and ATP5PF and ATP5PO and ATP5MF) or (ATP5PD and ATP5MG and ATP5MGL and DMAC2L and NSF and ATP5F1A and ATP5F1B and ATP5F1C and ATP5F1D and ATP5F1E and ATP5PB and ATP5MC2 and ATP5ME and ATP5PF and ATP5PO and ATP5MF) or (ATP5PD and ATP5MG and ATP5MGL and DMAC2L and NSF and ATP5F1A and ATP5F1B and ATP5F1C and ATP5F1D and ATP5F1E and ATP5PB and ATP5MC2 and ATP5ME and ATP5PF and ATP5PO and ATP5MF) or (ATP5PD and ATP5MG and ATP5MGL and DMAC2L and NSF and ATP5F1A and ATP5F1B and ATP5F1C and ATP5F1D and ATP5F1E and ATP5PB and ATP5MC2 and ATP5ME and ATP5PF and ATP5PO and ATP5MF) or (ATP5PD and ATP5MG and ATP5MGL and DMAC2L and NSF and ATP5F1A and ATP5F1B and ATP5F1C and ATP5F1D and ATP5F1E and ATP5PB and ATP5MC2 and ATP5ME and ATP5PF and ATP5PO and ATP5MF) or (ATP5PD and ATP5MG and ATP5MGL and DMAC2L and NSF and ATP5F1A and ATP5F1B and ATP5F1C and ATP5F1D and ATP5F1E and ATP5PB and ATP5MC2 and ATP5ME and ATP5PF and ATP5PO and ATP5MF) or (ATP5PD and ATP5MG and ATP5MGL and DMAC2L and NSF and ATP5F1A and ATP5F1B and ATP5F1C and ATP5F1D and ATP5F1E and ATP5PB and ATP5MC2 and ATP5ME and ATP5PF and ATP5PO and ATP5MF) or (ATP5PD and ATP5MG and ATP5MGL and DMAC2L and NSF and ATP5F1A and ATP5F1B and ATP5F1C and ATP5F1D and ATP5F1E and ATP5PB and ATP5MC2 and ATP5ME and ATP5PF and ATP5PO and ATP5MF) or (ATP5PD and ATP5MG and ATP5MGL and DMAC2L and NSF and ATP5F1A and ATP5F1B and ATP5F1C and ATP5F1D and ATP5F1E and ATP5PB and ATP5MC2 and ATP5ME and ATP5PF and ATP5PO and ATP5MF) or (ATP5PD and ATP5MG and ATP5MGL and DMAC2L and NSF and ATP5F1A and ATP5F1B and ATP5F1C and ATP5F1D and ATP5F1E and ATP5PB and ATP5MC2 and ATP5ME and ATP5PF and ATP5PO and ATP5MF) or (ATP5PD and ATP5MG and ATP5MGL and DMAC2L and NSF and ATP5F1A and ATP5F1B and ATP5F1C and ATP5F1D and ATP5F1E and ATP5PB and ATP5MC2 and ATP5ME and ATP5PF and ATP5PO and ATP5MF) or (ATP5PD and ATP5MG and ATP5MGL and DMAC2L and NSF and ATP5F1A and ATP5F1B and ATP5F1C and ATP5F1D and ATP5F1E and ATP5PB and ATP5MC2 and ATP5ME and ATP5PF and ATP5PO and ATP5MF) or (ATP5PD and ATP5MG and ATP5MGL and DMAC2L and NSF and ATP5F1A and ATP5F1B and ATP5F1C and ATP5F1D and ATP5F1E and ATP5PB and ATP5MC2 and ATP5ME and ATP5PF and ATP5PO and ATP5MF) or (ATP5PD and ATP5MG and ATP5MGL and DMAC2L and NSF and ATP5F1A and ATP5F1B and ATP5F1C and ATP5F1D and ATP5F1E and ATP5PB and ATP5MC2 and ATP5ME and ATP5PF and ATP5PO and ATP5MF) or (ATP5PD and ATP5MG and ATP5MGL and DMAC2L and NSF and ATP5F1A and ATP5F1B and ATP5F1C and ATP5F1D and ATP5F1E and ATP5PB and ATP5MC2 and ATP5ME and ATP5PF and ATP5PO and ATP5MF) or (ATP5PD and ATP5MG and ATP5MGL and DMAC2L and NSF and ATP5F1A and ATP5F1B and ATP5F1C and ATP5F1D and ATP5F1E and ATP5PB and ATP5MC2 and ATP5ME and ATP5PF and ATP5PO and ATP5MF) or (ATP5PD and ATP5MG and ATP5MGL and DMAC2L and NSF and ATP5F1A and ATP5F1B and ATP5F1C and ATP5F1D and ATP5F1E and ATP5PB and ATP5MC2 and ATP5ME and ATP5PF and ATP5PO and ATP5MF) or (ATP5PD and ATP5MG and ATP5MGL and DMAC2L and NSF and ATP5F1A and ATP5F1B and ATP5F1C and ATP5F1D and ATP5F1E and ATP5PB and ATP5MC2 and ATP5ME and ATP5PF and ATP5PO and ATP5MF) or (ATP5PD and ATP5MG and ATP5MGL and DMAC2L and NSF and ATP5F1A and ATP5F1B and ATP5F1C and ATP5F1D and ATP5F1E and ATP5PB and ATP5MC2 and ATP5ME and ATP5PF and ATP5PO and ATP5MF) or (ATP5PD and ATP5MG and ATP5MGL and DMAC2L and NSF and ATP5F1A and ATP5F1B and ATP5F1C and ATP5F1D and ATP5F1E and ATP5PB and ATP5MC2 and ATP5ME and ATP5PF and ATP5PO and ATP5MF) or (ATP5PD and ATP5MG and ATP5MGL and DMAC2L and NSF and ATP5F1A and ATP5F1B and ATP5F1C and ATP5F1D and ATP5F1E and ATP5PB and ATP5MC2 and ATP5ME and ATP5PF and ATP5PO and ATP5MF) or (ATP5PD and ATP5MG and ATP5MGL and DMAC2L and NSF and ATP5F1A and ATP5F1B and ATP5F1C and ATP5F1D and ATP5F1E and ATP5PB and ATP5MC2 and ATP5ME and ATP5PF and ATP5PO and ATP5MF) or (ATP5PD and ATP5MG and ATP5MGL and DMAC2L and NSF and ATP5F1A and ATP5F1B and ATP5F1C and ATP5F1D and ATP5F1E and ATP5PB and ATP5MC3 and ATP5ME and ATP5PF and ATP5PO and ATP5MF) or (ATP5PD and ATP5MG and ATP5MGL and DMAC2L and NSF and ATP5F1A and ATP5F1B and ATP5F1C and ATP5F1D and ATP5F1E and ATP5PB and ATP5MC3 and ATP5ME and ATP5PF and ATP5PO and ATP5MF) or (ATP5PD and ATP5MG and ATP5MGL and DMAC2L and NSF and ATP5F1A and ATP5F1B and ATP5F1C and ATP5F1D and ATP5F1E and ATP5PB and ATP5MC3 and ATP5ME and ATP5PF and ATP5PO and ATP5MF) or (ATP5PD and ATP5MG and ATP5MGL and DMAC2L and NSF and ATP5F1A and ATP5F1B and ATP5F1C and ATP5F1D and ATP5F1E and ATP5PB and ATP5MC3 and ATP5ME and ATP5PF and ATP5PO and ATP5MF) or (ATP5PD and ATP5MG and ATP5MGL and DMAC2L and NSF and ATP5F1A and ATP5F1B and ATP5F1C and ATP5F1D and ATP5F1E and ATP5PB and ATP5MC3 and ATP5ME and ATP5PF and ATP5PO and ATP5MF) or (ATP5PD and ATP5MG and ATP5MGL and DMAC2L and NSF and ATP5F1A and ATP5F1B and ATP5F1C and ATP5F1D and ATP5F1E and ATP5PB and ATP5MC3 and ATP5ME and ATP5PF and ATP5PO and ATP5MF) or (ATP5PD and ATP5MG and ATP5MGL and DMAC2L and NSF and ATP5F1A and ATP5F1B and ATP5F1C and ATP5F1D and ATP5F1E and ATP5PB and ATP5MC3 and ATP5ME and ATP5PF and ATP5PO and ATP5MF) or (ATP5PD and ATP5MG and ATP5MGL and DMAC2L and NSF and ATP5F1A and ATP5F1B and ATP5F1C and ATP5F1D and ATP5F1E and ATP5PB and ATP5MC3 and ATP5ME and ATP5PF and ATP5PO and ATP5MF) or (ATP5PD and ATP5MG and ATP5MGL and DMAC2L and NSF and ATP5F1A and ATP5F1B and ATP5F1C and ATP5F1D and ATP5F1E and ATP5PB and ATP5MC3 and ATP5ME and ATP5PF and ATP5PO and ATP5MF) or (ATP5PD and ATP5MG and ATP5MGL and DMAC2L and NSF and ATP5F1A and ATP5F1B and ATP5F1C and ATP5F1D and ATP5F1E and ATP5PB and ATP5MC3 and ATP5ME and ATP5PF and ATP5PO and ATP5MF) or (ATP5PD and ATP5MG and ATP5MGL and DMAC2L and NSF and ATP5F1A and ATP5F1B and ATP5F1C and ATP5F1D and ATP5F1E and ATP5PB and ATP5MC3 and ATP5ME and ATP5PF and ATP5PO and ATP5MF) or (ATP5PD and ATP5MG and ATP5MGL and DMAC2L and NSF and ATP5F1A and ATP5F1B and ATP5F1C and ATP5F1D and ATP5F1E and ATP5PB and ATP5MC3 and ATP5ME and ATP5PF and ATP5PO and ATP5MF) or (ATP5PD and ATP5MG and ATP5MGL and DMAC2L and NSF and ATP5F1A and ATP5F1B and ATP5F1C and ATP5F1D and ATP5F1E and ATP5PB and ATP5MC3 and ATP5ME and ATP5PF and ATP5PO and ATP5MF) or (ATP5PD and ATP5MG and ATP5MGL and DMAC2L and NSF and ATP5F1A and ATP5F1B and ATP5F1C and ATP5F1D and ATP5F1E and ATP5PB and ATP5MC3 and ATP5ME and ATP5PF and ATP5PO and ATP5MF) or (ATP5PD and ATP5MG and ATP5MGL and DMAC2L and NSF and ATP5F1A and ATP5F1B and ATP5F1C and ATP5F1D and ATP5F1E and ATP5PB and ATP5MC3 and ATP5ME and ATP5PF and ATP5PO and ATP5MF) or (ATP5PD and ATP5MG and ATP5MGL and DMAC2L and NSF and ATP5F1A and ATP5F1B and ATP5F1C and ATP5F1D and ATP5F1E and ATP5PB and ATP5MC3 and ATP5ME and ATP5PF and ATP5PO and ATP5MF) or (ATP5PD and ATP5MG and ATP5MGL and DMAC2L and NSF and ATP5F1A and ATP5F1B and ATP5F1C and ATP5F1D and ATP5F1E and ATP5PB and ATP5MC3 and ATP5ME and ATP5PF and ATP5PO and ATP5MF) or (ATP5PD and ATP5MG and ATP5MGL and DMAC2L and NSF and ATP5F1A and ATP5F1B and ATP5F1C and ATP5F1D and ATP5F1E and ATP5PB and ATP5MC3 and ATP5ME and ATP5PF and ATP5PO and ATP5MF) or (ATP5PD and ATP5MG and ATP5MGL and DMAC2L and NSF and ATP5F1A and ATP5F1B and ATP5F1C and ATP5F1D and ATP5F1E and ATP5PB and ATP5MC3 and ATP5ME and ATP5PF and ATP5PO and ATP5MF) or (ATP5PD and ATP5MG and ATP5MGL and DMAC2L and NSF and ATP5F1A and ATP5F1B and ATP5F1C and ATP5F1D and ATP5F1E and ATP5PB and ATP5MC3 and ATP5ME and ATP5PF and ATP5PO and ATP5MF) or (ATP5PD and ATP5MG and ATP5MGL and DMAC2L and NSF and ATP5F1A and ATP5F1B and ATP5F1C and ATP5F1D and ATP5F1E and ATP5PB and ATP5MC3 and ATP5ME and ATP5PF and ATP5PO and ATP5MF) or (ATP5PD and ATP5MG and ATP5MGL and DMAC2L and NSF and ATP5F1A and ATP5F1B and ATP5F1C and ATP5F1D and ATP5F1E and ATP5PB and ATP5MC3 and ATP5ME and ATP5PF and ATP5PO and ATP5MF) or (ATP5PD and ATP5MG and ATP5MGL and DMAC2L and NSF and ATP5F1A and ATP5F1B and ATP5F1C and ATP5F1D and ATP5F1E and ATP5PB and ATP5MC3 and ATP5ME and ATP5PF and ATP5PO and ATP5MF) or (ATP5PD and ATP5MG and ATP5MGL and DMAC2L and NSF and ATP5F1A and ATP5F1B and ATP5F1C and ATP5F1D and ATP5F1E and ATP5PB and ATP5MC3 and ATP5ME and ATP5PF and ATP5PO and ATP5MF) or (ATP5PD and ATP5MG and ATP5MGL and DMAC2L and NSF and ATP5F1A and ATP5F1B and ATP5F1C and ATP5F1D and ATP5F1E and ATP5PB and ATP5MC3 and ATP5ME and ATP5PF and ATP5PO and ATP5MF) or (ATP5PD and ATP5MG and ATP5MGL and DMAC2L and NSF and ATP5F1A and ATP5F1B and ATP5F1C and ATP5F1D and ATP5F1E and ATP5PB and ATP5MC3 and ATP5ME and ATP5PF and ATP5PO and ATP5MF) or (ATP5PD and ATP5MG and ATP5MGL and DMAC2L and NSF and ATP5F1A and ATP5F1B and ATP5F1C and ATP5F1D and ATP5F1E and ATP5PB and ATP5MC3 and ATP5ME and ATP5PF and ATP5PO and ATP5MF) or (ATP5PD and ATP5MG and ATP5MGL and DMAC2L and NSF and ATP5F1A and ATP5F1B and ATP5F1C and ATP5F1D and ATP5F1E and ATP5PB and ATP5MC3 and ATP5ME and ATP5PF and ATP5PO and ATP5MF) or (ATP5PD and ATP5MG and ATP5MGL and DMAC2L and NSF and ATP5F1A and ATP5F1B and ATP5F1C and ATP5F1D and ATP5F1E and ATP5PB and ATP5MC3 and ATP5ME and ATP5PF and ATP5PO and ATP5MF) or (ATP5PD and ATP5MG and ATP5MGL and DMAC2L and NSF and ATP5F1A and ATP5F1B and ATP5F1C and ATP5F1D and ATP5F1E and ATP5PB and ATP5MC3 and ATP5ME and ATP5PF and ATP5PO and ATP5MF) or (ATP5PD and ATP5MG and ATP5MGL and DMAC2L and NSF and ATP5F1A and ATP5F1B and ATP5F1C and ATP5F1D and ATP5F1E and ATP5PB and ATP5MC3 and ATP5ME and ATP5PF and ATP5PO and ATP5MF) or (ATP5PD and ATP5MG and ATP5MGL and DMAC2L and NSF and ATP5F1A and ATP5F1B and ATP5F1C and ATP5F1D and ATP5F1E and ATP5PB and ATP5MC3 and ATP5ME and ATP5PF and ATP5PO and ATP5MF) or (ATP5PD and ATP5MG and ATP5MGL and DMAC2L and NSF and ATP5F1A and ATP5F1B and ATP5F1C and ATP5F1D and ATP5F1E and ATP5PB and ATP5MC3 and ATP5ME and ATP5PF and ATP5PO and ATP5MF) or (ATP5PD and ATP5MG and ATP5MGL and DMAC2L and NSF and ATP5F1A and ATP5F1B and ATP5F1C and ATP5F1D and ATP5F1E and ATP5PB and ATP5MC3 and ATP5ME and ATP5PF and ATP5PO and ATP5MF) or (ATP5PD and ATP5MG and ATP5MGL and DMAC2L and NSF and ATP5F1A and ATP5F1B and ATP5F1C and ATP5F1D and ATP5F1E and ATP5PB and ATP5MC3 and ATP5ME and ATP5PF and ATP5PO and ATP5MF) or (ATP5PD and ATP5MG and ATP5MGL and DMAC2L and NSF and ATP5F1A and ATP5F1B and ATP5F1C and ATP5F1D and ATP5F1E and ATP5PB and ATP5MC3 and ATP5ME and ATP5PF and ATP5PO and ATP5MF) or (ATP5PD and ATP5MG and ATP5MGL and DMAC2L and NSF and ATP5F1A and ATP5F1B and ATP5F1C and ATP5F1D and ATP5F1E and ATP5PB and ATP5MC3 and ATP5ME and ATP5PF and ATP5PO and ATP5MF) or (ATP5PD and ATP5MG and ATP5MGL and DMAC2L and NSF and ATP5F1A and ATP5F1B and ATP5F1C and ATP5F1D and ATP5F1E and ATP5PB and ATP5MC3 and ATP5ME and ATP5PF and ATP5PO and ATP5MF) or (ATP5PD and ATP5MG and ATP5MGL and DMAC2L and NSF and ATP5F1A and ATP5F1B and ATP5F1C and ATP5F1D and ATP5F1E and ATP5PB and ATP5MC3 and ATP5ME and ATP5PF and ATP5PO and ATP5MF) or (ATP5PD and ATP5MG and ATP5MGL and DMAC2L and NSF and ATP5F1A and ATP5F1B and ATP5F1C and ATP5F1D and ATP5F1E and ATP5PB and ATP5MC3 and ATP5ME and ATP5PF and ATP5PO and ATP5MF) or (ATP5PD and ATP5MG and ATP5MGL and DMAC2L and NSF and ATP5F1A and ATP5F1B and ATP5F1C and ATP5F1D and ATP5F1E and ATP5PB and ATP5MC3 and ATP5ME and ATP5PF and ATP5PO and ATP5MF) or (ATP5PD and ATP5MG and ATP5MGL and DMAC2L and NSF and ATP5F1A and ATP5F1B and ATP5F1C and ATP5F1D and ATP5F1E and ATP5PB and ATP5MC3 and ATP5ME and ATP5PF and ATP5PO and ATP5MF) or (ATP5PD and ATP5MG and ATP5MGL and DMAC2L and NSF and ATP5F1A and ATP5F1B and ATP5F1C and ATP5F1D and ATP5F1E and ATP5PB and ATP5MC3 and ATP5ME and ATP5PF and ATP5PO and ATP5MF) or (ATP5PD and ATP5MG and ATP5MGL and DMAC2L and NSF and ATP5F1A and ATP5F1B and ATP5F1C and ATP5F1D and ATP5F1E and ATP5PB and ATP5MC3 and ATP5ME and ATP5PF and ATP5PO and ATP5MF) or (ATP5PD and ATP5MG and ATP5MGL and DMAC2L and NSF and ATP5F1A and ATP5F1B and ATP5F1C and ATP5F1D and ATP5F1E and ATP5PB and ATP5MC3 and ATP5ME and ATP5PF and ATP5PO and ATP5MF) or (ATP5PD and ATP5MG and ATP5MGL and DMAC2L and NSF and ATP5F1A and ATP5F1B and ATP5F1C and ATP5F1D and ATP5F1E and ATP5PB and ATP5MC1 and ATP5ME and ATP5PF and ATP5PO and ATP5MF) or (ATP5PD and ATP5MG and ATP5MGL and DMAC2L and NSF and ATP5F1A and ATP5F1B and ATP5F1C and ATP5F1D and ATP5F1E and ATP5PB and ATP5MC1 and ATP5ME and ATP5PF and ATP5PO and ATP5MF) or (ATP5PD and ATP5MG and ATP5MGL and DMAC2L and NSF and ATP5F1A and ATP5F1B and ATP5F1C and ATP5F1D and ATP5F1E and ATP5PB and ATP5MC1 and ATP5ME and ATP5PF and ATP5PO and ATP5MF) or (ATP5PD and ATP5MG and ATP5MGL and DMAC2L and NSF and ATP5F1A and ATP5F1B and ATP5F1C and ATP5F1D and ATP5F1E and ATP5PB and ATP5MC1 and ATP5ME and ATP5PF and ATP5PO and ATP5MF) or (ATP5PD and ATP5MG and ATP5MGL and DMAC2L and NSF and ATP5F1A and ATP5F1B and ATP5F1C and ATP5F1D and ATP5F1E and ATP5PB and ATP5MC1 and ATP5ME and ATP5PF and ATP5PO and ATP5MF) or (ATP5PD and ATP5MG and ATP5MGL and DMAC2L and NSF and ATP5F1A and ATP5F1B and ATP5F1C and ATP5F1D and ATP5F1E and ATP5PB and ATP5MC1 and ATP5ME and

Subsystem: Oxidative Phosphorylation